AGORA2 Escherichia coli EC4013: Phenylalanine metabolism
Organism: Escherichia coli EC4013
33 reactions and 37 genes.

reaction | equation | compartment | EC | gene rule | PMID
3-hydroxycinnamate hydroxylase | 3-hydroxycinnamic acid + proton + Nicotinamide adenine dinucleotide - reduced + O2 -> 2,3-dihydroxicinnamic acid + Water + Nicotinamide adenine dinucleotide | cytosol | 1.14.13.- | ECEC4013_RS21680 | -
2,3-dihydroxycinnamate 1,2-dioxygenase | 2,3-dihydroxicinnamic acid + O2 -> proton + 2-hydroxy-6-ketononatrienedioate | cytosol | 1.13.11.16 | ECEC4013_RS21675 | -
2-hydroxy-6-ketononotrienedioate hydrolase | Water + 2-hydroxy-6-ketononatrienedioate -> Fumarate + proton + 2-Oxopent-4-enoate | cytosol | 3.7.1.14 | ECEC4013_RS21670 | -
2-oxopent-4-enoate hydratase | Water + 2-Oxopent-4-enoate -> 4-Hydroxy-2-oxopentanoate | cytosol | 4.2.1.80 | ECEC4013_RS21665 or WP_000160723.1 | -
4-hydroxy-2-oxopentanoate aldolase | 4-Hydroxy-2-oxopentanoate -> Acetaldehyde + Pyruvate | cytosol | 4.1.3.39 | (WP_001013525.1 or ECEC4013_RS21655) or (WP_001013525.1 or ECEC4013_RS21655) | -
3-(3-hydroxy-phenyl)propionate hydroxylase | 3-(3-hydroxy-phenyl)propionate + proton + Nicotinamide adenine dinucleotide - reduced + O2 -> 3-(2,3-Dihydroxyphenyl)propanoate + Water + Nicotinamide adenine dinucleotide | cytosol | 1.14.13.- | ECEC4013_RS21680 | -
2,3-dihydroxypheylpropionate 1,2-dioxygenase | 3-(2,3-Dihydroxyphenyl)propanoate + O2 -> proton + 2-Hydroxy-6-oxonona-2,4-diene-1,9-dioate | cytosol | 1.13.11.16 | ECEC4013_RS21675 | -
2-hydroxy-6-ketonona-2,4-dienedioic acid hydrolase | Water + 2-Hydroxy-6-oxonona-2,4-diene-1,9-dioate -> proton + 2-Oxopent-4-enoate + Succinate | cytosol | 3.7.1.- | ECEC4013_RS21670 | -
3-deoxy-D-arabino-heptulosonate 7-phosphate synthetase | D-Erythrose 4-phosphate + Water + Phosphoenolpyruvate -> 2-Dehydro-3-deoxy-D-arabino-heptonate 7-phosphate + hydrogenphosphate | cytosol | 4.1.2.15 | unknown genes and (ECEC4013_RS19815 or ECEC4013_RS02320 or ECEC4013_RS13190) | -
3-dehydroquinate synthase | 2-Dehydro-3-deoxy-D-arabino-heptonate 7-phosphate -> 3-Dehydroquinate + hydrogenphosphate | cytosol | 4.2.3.4 | WP_000439863.1 or ECEC4013_RS04575 | -
3-dehydroquinate dehydratase, irreversible | 3-Dehydroquinate -> 3-Dehydroshikimate + Water | cytosol | 4.2.1.10 | ECEC4013_RS13255 | -
shikimate dehydrogenase | 3-Dehydroshikimate + proton + Nicotinamide adenine dinucleotide phosphate - reduced <-> Nicotinamide adenine dinucleotide phosphate + Shikimate | cytosol | 1.1.1.25 | ECEC4013_RS04995 or ECEC4013_RS13260 or WP_000451254.1 or WP_000383479.1 | -
shikimate:NAD+ 3-oxidoreductase | Nicotinamide adenine dinucleotide + Shikimate <-> 3-Dehydroshikimate + proton + Nicotinamide adenine dinucleotide - reduced | cytosol | - | WP_000383479.1 | -
shikimate kinase | ATP + Shikimate -> ADP + proton + Shikimate 5-phosphate | cytosol | 2.7.1.71 | 1005529.3.4323_1.peg | -
3-phosphoshikimate 1-carboxyvinyltransferase | Phosphoenolpyruvate + Shikimate 5-phosphate <-> 5-O-(1-Carboxyvinyl)-3-phosphoshikimate + hydrogenphosphate | cytosol | 2.5.1.19 | 1005529.3.1290_6.peg | -
chorismate synthase | 5-O-(1-Carboxyvinyl)-3-phosphoshikimate -> chorismate + hydrogenphosphate | cytosol | 4.2.3.5 | 1005529.3.3249.peg | -
chorismate mutase | chorismate -> Prephenate | cytosol | 5.4.99.5 | 1005529.3.4828_10_23.peg or 1005529.3.4829_10_13.peg | -
L-arogenate aminotransferase | L-Arogenate + 2-Oxoglutarate <-> L-glutamate + Prephenate | cytosol | - | WP_001303670.1 or ECEC4013_RS05925 | -
Phenylalanine Transaminase | 2-Oxoglutarate + L-phenylalanine <-> L-glutamate + keto-phenylpyruvate | cytosol | 2.6.1.1, 2.6.1.42, 2.6.1.5, 2.6.1.57, 2.6.1.58, 2.6.1.9 | 1005529.3.1310_16_21.peg or 1005529.3.1310_16_21.peg or 1005529.3.2141_21.peg or 1005529.3.2865_20.peg or 1005529.3.5147_16.peg | -
L-arogenate:2-oxoglutarate aminotransferase | L-Arogenate + Oxaloacetate <-> L-aspartate + Prephenate | cytosol | 2.6.1.57 | 1005529.3.1310_16_21.peg or 1005529.3.1310_16_21.peg or 1005529.3.2141_21.peg or 1005529.3.2865_20.peg or 1005529.3.5147_16.peg | -
prephenate dehydratase | proton + Prephenate -> Carbon dioxide + Water + keto-phenylpyruvate | cytosol | 4.2.1.51 | 1005529.3.4829_10_13.peg | -
L-quinate:NADP+ 3-oxidoreductase | Nicotinamide adenine dinucleotide phosphate + Quinate <-> 3-Dehydroquinate + proton + Nicotinamide adenine dinucleotide phosphate - reduced | cytosol | - | WP_000383479.1 | -
Quinate:NAD+ 5-oxidoreductase | Nicotinamide adenine dinucleotide + Quinate <-> 3-Dehydroquinate + proton + Nicotinamide adenine dinucleotide - reduced | cytosol | - | WP_000383479.1 | -
Melilotate 3-monooxygenase | proton + Melilotate + Nicotinamide adenine dinucleotide - reduced + O2 -> 3-(2,3-Dihydroxyphenyl)propanoate + Water + Nicotinamide adenine dinucleotide | cytosol | 1.14.13.4 | ECEC4013_RS21680 | -
Phenylacetate Coenzyme A Ligase | ATP + Coenzyme A + phenylacetate -> AMP + phenylacetyl-CoA(4-) + Diphosphate | cytosol | 6.2.1.30 | - | -
predicted multicomponent oxygenase/reductase subunit for phenylacetic acid degradation | Water + O2 + phenylacetyl-CoA(4-) -> cis-dihydrodiol derivative of phenylacetyl-CoA | cytosol | 1.14.13.149 | - | -
Beta-ketoadipyl-CoA thiolase | Coenzyme A + cis-dihydrodiol derivative of phenylacetyl-CoA + Water -> Acetyl-CoA + 3-hydroxyadipyl-CoA | cytosol | 2.3.1.16 | - | -
L-Phenylalanine Carboxy-Lyase | proton + L-phenylalanine -> Carbon dioxide + 2-phenylethanamine | cytosol | 4.1.1.28, 4.1.1.53 | WP_001005582.1 or ECEC4013_RS01315 | -
Phenylpropanoate Dioxygenase | proton + Nicotinamide adenine dinucleotide - reduced + O2 + Phenylpropanoate -> cis-3-(3-carboxyethyl)-3,5-cyclohexadiene-1,2-diol + Nicotinamide adenine dinucleotide | cytosol | 1.14.12.19 | ECEC4013_RS08305 or ECEC4013_RS08300 or (ECEC4013_RS08290 and ECEC4013_RS0127525) | -
2,3-dihydroxyphenylpropionate dehydrogenase | cis-3-(3-carboxyethyl)-3,5-cyclohexadiene-1,2-diol + Nicotinamide adenine dinucleotide -> 3-(2,3-Dihydroxyphenyl)propanoate + proton + Nicotinamide adenine dinucleotide - reduced | cytosol | 1.3.1.87 | ECEC4013_RS08295 | -
L-Phenylalanine ammonia-lyase | L-phenylalanine <-> trans-Cinnamate + Ammonium | cytosol | - | ECEC4013_RS29500 or WP_001301840.1 | -
Cinnamate dioxygenase | trans-Cinnamate + proton + Nicotinamide adenine dinucleotide - reduced + O2 -> cis-3-(3-carboxyethenyl)-3,5-cyclohexadiene-1,2-diol + Nicotinamide adenine dinucleotide | cytosol | 1.14.12.19, 1.14.12.- | ECEC4013_RS08305 or ECEC4013_RS08300 | -
2,3-dihydroxycinnamate dehydrogenase | cis-3-(3-carboxyethenyl)-3,5-cyclohexadiene-1,2-diol + Nicotinamide adenine dinucleotide -> 2,3-dihydroxicinnamic acid + proton + Nicotinamide adenine dinucleotide - reduced | cytosol | 1.3.1.87 | ECEC4013_RS08295 | -